# C5-Branched dibasic acid metabolism - Shewanella sp. ANA-3
KEGG pathway shn00660
Organism: Shewanella sp. ANA-3 (Prokaryotes > Bacteria > other Gammaproteobacteria > Shewanella)
Genes are placed on KEGG's reference pathway by orthology. The organism may not use every step.
Class: Metabolism > Carbohydrate metabolism

Isoleucine biosynthesis, pyruvate => 2-oxobutanoate (module M00535, partly present):
Step 1: Pyruvate => (R)-2-Methylmalate. Reaction R07399. No gene is listed for this step.
Step 2: (R)-2-Methylmalate <=> 2-Methylmaleate. (R)-2-Methylmalate <=> 2-Methylmaleate + H2O (R03896, EC 4.2.1.35). Catalysed by 3-isopropylmalate/(R)-2-methylmalate dehydratase large subunit: Shewana3_3759; 3-isopropylmalate/(R)-2-methylmalate dehydratase small subunit: Shewana3_3758.
Step 3: 2-Methylmaleate <=> D-erythro-3-Methylmalate. 2-Methylmaleate + H2O <=> D-erythro-3-Methylmalate (R03898, EC 4.2.1.35). Catalysed by 3-isopropylmalate/(R)-2-methylmalate dehydratase large subunit: Shewana3_3759; 3-isopropylmalate/(R)-2-methylmalate dehydratase small subunit: Shewana3_3758.
Step 4: D-erythro-3-Methylmalate <=> 2-Oxobutanoate. 2-Oxobutanoate + CO2 + NADH + H+ <=> D-erythro-3-Methylmalate + NAD+ (R00994, EC 1.1.1.85). Catalysed by 3-isopropylmalate dehydrogenase: Shewana3_3760.

Further reactions:
* Pyruvate => (S)-2-Acetolactate. (S)-2-Acetolactate + CO2 <=> 2 Pyruvate (R00226, EC 2.2.1.6). Catalysed by acetolactate synthase I/II/III large subunit: Shewana3_2269, Shewana3_0356; acetolactate synthase I/III small subunit: Shewana3_2270; acetolactate synthase II small subunit: Shewana3_0357.
* Itaconate <=> Itaconyl-CoA. ATP + Itaconate + CoA <=> ADP + Orthophosphate + Itaconyl-CoA (R02404, EC 6.2.1.5). Catalysed by succinyl-CoA synthetase alpha subunit: Shewana3_1713; succinyl-CoA synthetase beta subunit: Shewana3_1712.
